# Cardiolipin Biosynthesis CL(13:0/a-15:0/i-20:0/i-24:0) (PW272910)

Organism: Mus musculus
Category: Metabolic
Propagated by homology from PW198419

## Summary
Cardiolipin (CL) is an important component of the inner mitochondrial membrane where it constitutes about 20% of the total lipid composition. It is essential for the optimal function of numerous enzymes that are involved in mitochondrial energy metabolism (Wikipedia). Cardiolipin biosynthesis occurs mainly in the mitochondria, but there also exists an alternative synthesis route for CDP-diacylglycerol that takes place in the endoplasmic reticulum. This second route may supplement this pathway. All membrane-localized enzymes are coloured dark green in the image. First, dihydroxyacetone phosphate (or glycerone phosphate) from glycolysis is used by the cytosolic enzyme glycerol-3-phosphate dehydrogenase [NAD(+)] to synthesize sn-glycerol 3-phosphate. Second, the mitochondrial outer membrane enzyme glycerol-3-phosphate acyltransferase esterifies an acyl-group to the sn-1 position of sn-glycerol 3-phosphate to form 1-acyl-sn-glycerol 3-phosphate (lysophosphatidic acid or LPA). Third, the enzyme 1-acyl-sn-glycerol-3-phosphate acyltransferase converts LPA into phosphatidic acid (PA or 1,2-diacyl-sn-glycerol 3-phosphate) by esterifying an acyl-group to the sn-2 position of the glycerol backbone. PA is then transferred to the inner mitochondrial membrane to continue cardiolipin synthesis. Fourth, magnesium-dependent phosphatidate cytidylyltransferase catalyzes the conversion of PA into CDP-diacylglycerol. Fifth, CDP-diacylglycerol--glycerol-3-phosphate 3-phosphatidyltransferase synthesizes phosphatidylglycerophosphate (PGP). Sixth, phosphatidylglycerophosphatase and protein-tyrosine phosphatase dephosphorylates PGP to form phosphatidylglycerol (PG). Last, cardiolipin synthase catalyzes the synthesis of cardiolipin by transferring a phosphatidyl group from a second CDP-diacylglycerol to PG. It requires a divalent metal cation cofactor.

## Reactions among these elements
1. Dihydroxyacetone phosphate + NADH => Glycerol 3-phosphate + NAD; catalyst: Glycerol-3-phosphate dehydrogenase [NAD(+)], cytoplasmic (Gpd1)

## Proteins
Glycerol-3-phosphate dehydrogenase [NAD(+)], cytoplasmic (Gpd1, P13707); Glycerol-3-phosphate dehydrogenase [NAD(+)], cytoplasmic (Gpd1, Q5DTS5); 1-Acyl-sn-glycerol-3-phosphate acyltransferase epsilon (Agpat5, Q9D1E8); 1-acyl-sn-glycerol-3-phosphate acyltransferase epsilon (Agpat5, Q8CGN6); Phosphatidate cytidylyltransferase 2 (Cds2, Q99L43); Phosphatidate cytidylyltransferase 2 (Cds2, Q6NSU1); CDP-diacylglycerol--glycerol-3-phosphate 3-phosphatidyltransferase, mitochondrial (Pgs1, Q8BHF7); CDP-diacylglycerol--glycerol-3-phosphate 3-phosphatidyltransferase, mitochondrial (Pgs1, Q8R4R7); Phosphatidylglycerophosphatase and protein-tyrosine phosphatase 1 (Ptpmt1, Q66GT5); Phosphatidylglycerophosphatase and protein-tyrosine phosphatase 1 (Ptpmt1, Q9D622); Glycerol-3-phosphate acyltransferase; Cardiolipin synthase

## Genes in the diagram
Gpam, Crls1

## Metabolites
Anteisopentadecanoyl-CoA; CDP-DG(i-20:0/i-24:0); Coenzyme A; Cytidine monophosphate; Cytidine triphosphate; Dihydroxyacetone phosphate; Glycerol 3-phosphate; Hydrogen Ion; NAD; NADH; PG(16:0/16:0); Phosphate; Pyrophosphate; Tridecanoyl-CoA; Water